One subsystem of EMBL GEMs Adlercreutzia equolifaciens DSM 19450, a genome-scale metabolic model of Adlercreutzia equolifaciens DSM 19450: 4 reactions and 4 genes.
The model file names no subsystems; reactions are grouped by the subsystem or pathway that their identifiers have in BiGG, VMH, KEGG or MetaCyc, so a group may be only a fragment of its pathway.

1. Adenylate kinase (Inorganic triphosphate), EC 2.7.4.3
   AMP + Inorganic triphosphate <-> ADP + Diphosphate  (cytosol)
   Genes: AEQU_RS07475 [WP_022740320_1]

2. CMP deaminase, EC 3.5.4.12
   CMP + H+ + H2O -> Ammonium + UMP  (cytosol)
   Genes: AEQU_RS03720 [WP_022739595_1]

3. CTP synthase  NH3, EC 6.3.4.2
   ATP + Ammonium + UTP -> ADP + CTP + 2 H+ + Phosphate  (cytosol)
   Genes: AEQU_RS07340 [WP_022740297_1]

4. 5-Methylcytosine aminohydrolase, EC 3.5.4.1
   H+ + H2O + 5-Methylcytosine <-> Ammonium + Thymine  (cytosol)
   Genes: WP_084280693.1

Genes: AEQU_RS07475, AEQU_RS03720, AEQU_RS07340, WP_084280693.1

Subsystem: Nucleotide Metabolism